BiGGr 42897_88: Reactions with no subsystem (part 3 of 4)
Organism: Shigella flexneri 2a (genome 42897.88)
581 reactions and 256 genes.

283. Lysophospholipase L2 (acyltransferase, 2-acyl-glycerophosphoethanolamine, n-C14:1)
   2-Acyl-sn-glycero-3-phosphoethanolamine (n-C14:1) + Phosphatidylglycerol (ditetradec-7-enoyl, n-C14:1) => Acyl phosphatidylglycerol (n-C14:1) + glycerophosphatidylethanolamine  (cytosol)
   Genes: KCNLKOCK_03982

284. acetyl-CoA:L-phenylalanine N-acetyltransferase
   acetyl-CoA(4-) + L-phenylalanine zwitterion => Ecoli_panGEMs__C03519 + coenzyme A(4-)  (cytosol)
   Genes: KCNLKOCK_04452

285. Rhamanosyl-N-acetylglucosamyl-undecaprenyl diphosphate O-acetyltransferase (LPS O16 antigen biosynthesis)
   acetyl-CoA(4-) + Rhamanosyl-N-acetylglucosamyl-undecaprenyl diphosphate => O-acetyl-rhamanosyl-N-acetylglucosamyl-undecaprenyl diphosphate + coenzyme A(4-)  (cytosol)
   Genes: GAP

286. Glucosyltransferase I (LPS O16 antigen biosynthesis)
   O-acetyl-rhamanosyl-N-acetylglucosamyl-undecaprenyl diphosphate + UDP-alpha-D-glucose(2-) => Glucosyl-O-acetyl-rhamanosyl-N-acetylglucosamyl-undecaprenyl diphosphate + hydron + UDP(3-)  (cytosol)
   Genes: GAP

287. Galactofuranosyltransferase (LPS O16 antigen biosynthesis)
   Glucosyl-O-acetyl-rhamanosyl-N-acetylglucosamyl-undecaprenyl diphosphate + UDP-alpha-D-galactofuranose(2-) => Galactofuranosyl-glucosyl-O-acetyl-rhamanosyl-N-acetylglucosamyl-undecaprenyl diphosphate + hydron + UDP(3-)  (cytosol)
   Genes: GAP

288. Glucosyltransferase II (LPS O16 antigen biosynthesis)
   Galactofuranosyl-glucosyl-O-acetyl-rhamanosyl-N-acetylglucosamyl-undecaprenyl diphosphate + UDP-alpha-D-glucose(2-) => hydron + O16 antigen undecaprenyl diphosphate + UDP(3-)  (cytosol)

289. Poly-?-1,6-N-acetyl-D-glucosamine synthase
   Poly-?-1,6-N-acetyl-D-glucosamine + UDP(3-) <=> UDP-N-acetyl-alpha-D-glucosamine(2-)  (cytosol)
   Genes: GAP

290. Acylphosphatase (C14:0)
   H2O + Tetradecanoyl-phosphate (n-C14:0) => 2 hydron + phosphate + tetradecanoate  (cytosol)
   Genes: KCNLKOCK_02310

291. 2-acyl-glycerophospho-ethanolamine acyltransferase (n-C14:0)
   PE(0:0/14:0) + ATP(4-) + tetradecanoate => adenosine 5'-monophosphate(2-) + Phosphatidylethanolamine (ditetradecanoyl, n-C14:0) + diphosphate(3-)  (cytosol)
   Genes: KCNLKOCK_00154

292. 2-acyl-glycerophospho-glycerol acyltransferase (n-C14:0)
   2-Acyl-sn-glycero-3-phosphoglycerol (n-C14:0) + ATP(4-) + tetradecanoate => adenosine 5'-monophosphate(2-) + Phosphatidylglycerol (ditetradecanoyl, n-C14:0) + diphosphate(3-)  (cytosol)
   Genes: KCNLKOCK_00154

293. Lysophospholipase L2 (acyltransferase, 2-acyl-glycerophosphoglycerol, n-C14:0)
   2-Acyl-sn-glycero-3-phosphoglycerol (n-C14:0) + Phosphatidylglycerol (ditetradecanoyl, n-C14:0) => Acyl phosphatidylglycerol (n-C14:0) + sn-glycero-3-phosphoglycerol(1-)  (cytosol)
   Genes: KCNLKOCK_03982

294. Lysophospholipase L2 (acyltransferase, 2-acyl-glycerophosphoethanolamine, n-C14:0)
   PE(0:0/14:0) + Phosphatidylglycerol (ditetradecanoyl, n-C14:0) => Acyl phosphatidylglycerol (n-C14:0) + glycerophosphatidylethanolamine  (cytosol)
   Genes: KCNLKOCK_03982

295. SUF Cysteine desulfuration
   L-cysteine zwitterion + SufSE sulfur acceptor complex => L-alanine + SufSE with bound sulfur  (cytosol)
   Genes: KCNLKOCK_01421 and KCNLKOCK_01422

296. Ferrichrome reductase
   FADH2(2-) + 2 Ferrichrome => FAD + 2 iron(2+) + 2 Ferrichrome minus Fe(III) + 2 hydron  (cytosol)

297. Aerobactin reductase
   2 Aerobactin + FADH2(2-) => 2 aerobactinate(3-) + FAD + 2 iron(2+) + 2 hydron  (cytosol)

298. Ferroxamine reductase
   FADH2(2-) + 2 Generic ferrioxamine-Fe-III => FAD + 2 iron(2+) + 2 Ferroxamine minus Fe(3) + 2 hydron  (cytosol)
   Genes: KCNLKOCK_03394

299. Fe(III)hydroxamate reductase
   FADH2(2-) + 2 Fe(III)hydroxamate => FAD + 2 iron(2+) + 2 Fe(III)hydoxamate, unloaded + 2 hydron  (cytosol)

300. Coprogen(Fe(III)) reductase
   2 Coprogen + FADH2(2-) => 2 Coprogen unloaded (no Fe(III)) + FAD + 2 iron(2+) + 2 hydron  (cytosol)

301. Acyl-CoA dehydrogenase (hexadecanoyl-CoA)
   FAD + palmitoyl-CoA(4-) <=> FADH2(2-) + (E)-hexadec-2-enoyl-CoA(4-)  (cytosol)
   Genes: KCNLKOCK_03076

302. Acyl-CoA dehydrogenase (octadecanoyl-CoA)
   FAD + stearoyl-CoA(4-) <=> FADH2(2-) + trans-2-octadecenoyl-CoA(4-)  (cytosol)
   Genes: KCNLKOCK_03076

303. Acyl-CoA dehydrogenase (dodecanoyl-CoA)
   lauroyl-CoA(4-) + FAD <=> trans-dodec-2-enoyl-CoA(4-) + FADH2(2-)  (cytosol)
   Genes: KCNLKOCK_03076

304. Acyl-CoA dehydrogenase (octanoyl-CoA)
   FAD + octanoyl-CoA(4-) <=> FADH2(2-) + trans-oct-2-enoyl-CoA(4-)  (cytosol)
   Genes: KCNLKOCK_03076

305. Acyl-CoA dehydrogenase (hexanoyl-CoA)
   FAD + hexanoyl-CoA(4-) <=> FADH2(2-) + trans-hex-2-enoyl-CoA(4-)  (cytosol)
   Genes: KCNLKOCK_03076

306. Acyl-CoA dehydrogenase (decanoyl-CoA)
   decanoyl-CoA(4-) + FAD <=> trans-dec-2-enoyl-CoA(4-) + FADH2(2-)  (cytosol)
   Genes: KCNLKOCK_03076

307. Acyl-CoA dehydrogenase (tetradecanoyl-CoA)
   FAD + myristoyl-CoA(4-) <=> FADH2(2-) + trans-tetradec-2-enoyl-CoA(4-)  (cytosol)
   Genes: KCNLKOCK_03076

308. Acyl-CoA dehydrogenase (butanoyl-CoA)
   crotonoyl-CoA(4-) + FADH2(2-) => butyryl-CoA(4-) + FAD  (cytosol)
   Genes: GAP

309. Acyl-CoA dehydrogenase (butanoyl-CoA)
   butyryl-CoA(4-) + FAD => crotonoyl-CoA(4-) + FADH2(2-)  (cytosol)
   Genes: KCNLKOCK_03076

310. Acylphosphatase (C18:0)
   H2O + Octadecanoyl-phosphate (n-C18:0) => 2 hydron + octadecanoate + phosphate  (cytosol)
   Genes: KCNLKOCK_02310

311. 2-acyl-glycerophospho-glycerol acyltransferase (n-C18:0)
   2-Acyl-sn-glycero-3-phosphoglycerol (n-C18:0) + ATP(4-) + octadecanoate => adenosine 5'-monophosphate(2-) + Phosphatidylglycerol (dioctadecanoyl, n-C18:0) + diphosphate(3-)  (cytosol)
   Genes: KCNLKOCK_00154

312. Phosphatidylglycerol synthase (n-C14:1)
   CDP-1,2-ditetradec-7-enoylglycerol + sn-glycerol 3-phosphate(2-) => cytidine 5'-monophosphate(2-) + hydron + Phosphatidylglycerophosphate (ditetradec-7-enoyl, n-C14:1)  (cytosol)
   Genes: KCNLKOCK_01141

313. Phosphatidylglycerol phosphate phosphatase (n-C14:1)
   H2O + Phosphatidylglycerophosphate (ditetradec-7-enoyl, n-C14:1) => Phosphatidylglycerol (ditetradec-7-enoyl, n-C14:1) + phosphate  (cytosol)
   Genes: KCNLKOCK_02996 or KCNLKOCK_01907

314. Phosphatidylserine syntase (n-C14:1)
   CDP-1,2-ditetradec-7-enoylglycerol + L-serine => cytidine 5'-monophosphate(2-) + hydron + Phosphatidylserine (ditetradec-7-enoyl, n-C14:1)  (cytosol)
   Genes: KCNLKOCK_00378

315. Phosphatidylserine syntase (n-C18:0)
   CDP-1,2-dioctadecanoylglycerol + L-serine => cytidine 5'-monophosphate(2-) + hydron + Phosphatidylserine (dioctadecanoyl, n-C18:0)  (cytosol)
   Genes: KCNLKOCK_00378

316. CDP-Diacylglycerol pyrophostatase (n-C18:0)
   CDP-1,2-dioctadecanoylglycerol + H2O => cytidine 5'-monophosphate(2-) + 2 hydron + 1,2-dioctadecanoyl-sn-glycerol 3-phosphate  (cytosol)
   Genes: KCNLKOCK_03877

317. Phosphatidate phosphatase (n-C18:0)
   H2O + 1,2-dioctadecanoyl-sn-glycerol 3-phosphate => 1,2-dioctadecanoyl-sn-glycerol + phosphate  (cytosol)
   Genes: KCNLKOCK_01907

318. Diacylglycerol kinase (n-C18:0)
   1,2-dioctadecanoyl-sn-glycerol + ATP(4-) => ADP(3-) + hydron + 1,2-dioctadecanoyl-sn-glycerol 3-phosphate  (cytosol)
   Genes: KCNLKOCK_03678

319. CDP-Diacylglycerol pyrophostatase (n-C14:0)
   CDP-1,2-ditetradecanoylglycerol + H2O => cytidine 5'-monophosphate(2-) + 2 hydron + 1,2-dimyrsitoylphosphatidate(2-)  (cytosol)
   Genes: KCNLKOCK_03877

320. Phosphatidylglycerol synthase (n-C14:0)
   CDP-1,2-ditetradecanoylglycerol + sn-glycerol 3-phosphate(2-) => cytidine 5'-monophosphate(2-) + hydron + Phosphatidylglycerophosphate (ditetradecanoyl, n-C14:0)  (cytosol)
   Genes: KCNLKOCK_01141

321. Phosphatidylglycerol phosphate phosphatase (n-C14:0)
   H2O + Phosphatidylglycerophosphate (ditetradecanoyl, n-C14:0) => Phosphatidylglycerol (ditetradecanoyl, n-C14:0) + phosphate  (cytosol)
   Genes: KCNLKOCK_02996 or KCNLKOCK_01907

322. Lipid A disaccaride synthase
   lipid X(2-) + UDP-2,3-bis(3-hydroxytetradecanoyl)glucosamine => hydron + 2,3,2',3'-tetrakis(3-hydroxytetradecanoyl)-alpha-D-glucosaminyl-1,6-beta-D-glucosamine 1-phosphate(2-) + UDP(3-)  (cytosol)
   Genes: KCNLKOCK_03183

323. 3-hydroxyacyl-[acyl-carrier-protein] dehydratase (n-C14:0)
   (R)-3-Hydroxytetradecanoyl-[acyl-carrier protein] => H2O + Trans-Tetradec-2-enoyl-[acyl-carrier protein]  (cytosol)
   Genes: KCNLKOCK_02326 or KCNLKOCK_03185

324. Phosphatidylglycerol synthase (n-C18:1)
   CDP-1,2-dioctadec-11-enoylglycerol + sn-glycerol 3-phosphate(2-) => cytidine 5'-monophosphate(2-) + hydron + Phosphatidylglycerophosphate (dioctadec-11-enoyl, n-C18:1)  (cytosol)
   Genes: KCNLKOCK_01141

325. Phosphatidylglycerol phosphate phosphatase (n-C18:1)
   H2O + Phosphatidylglycerophosphate (dioctadec-11-enoyl, n-C18:1) => Phosphatidylglycerol (dioctadec-11-enoyl, n-C18:1) + phosphate  (cytosol)
   Genes: KCNLKOCK_01907 or KCNLKOCK_02996

326. Lysophospholipase L2 (acyltransferase, 2-acyl-glycerophosphoglycerol, n-C18:1)
   2-Acyl-sn-glycero-3-phosphoglycerol (n-C18:1) + Phosphatidylglycerol (dioctadec-11-enoyl, n-C18:1) => Acyl phosphatidylglycerol (n-C18:1) + sn-glycero-3-phosphoglycerol(1-)  (cytosol)
   Genes: KCNLKOCK_03982

327. Lysophospholipase L2 (acyltransferase, 2-acyl-glycerophosphoethanolamine, n-C18:1)
   2-Acyl-sn-glycero-3-phosphoethanolamine (n-C18:1) + Phosphatidylglycerol (dioctadec-11-enoyl, n-C18:1) => Acyl phosphatidylglycerol (n-C18:1) + glycerophosphatidylethanolamine  (cytosol)
   Genes: KCNLKOCK_03982

328. Cyclopropane fatty acid synthase (Phosphatidylglycerol, n-C18:0)
   2 (S)-S-adenosyl-L-methionine + Phosphatidylglycerol (dioctadec-11-enoyl, n-C18:1) => 2 S-adenosyl-L-homocysteine zwitterion + Cyclopropane phosphatidylglycerol (dioctadec-11,12-cyclo-anoyl, n-C18:0 cyclo) + 2 hydron  (cytosol)
   Genes: KCNLKOCK_01444

329. Phosphatidylserine syntase (n-C18:1)
   CDP-1,2-dioctadec-11-enoylglycerol + L-serine => cytidine 5'-monophosphate(2-) + hydron + Phosphatidylserine (dioctadec-11-enoyl, n-C18:1)  (cytosol)
   Genes: KCNLKOCK_00378

330. Ribonucleoside-diphosphate reductase (GDP) (glutaredoxin)
   GDP(3-) + Glutaredoxin (reduced) => dGDP(3-) + Glutaredoxin (oxidized) + H2O  (cytosol)
   Genes: (KCNLKOCK_02493 and KCNLKOCK_00314 and KCNLKOCK_00313) or (KCNLKOCK_00314 and KCNLKOCK_00313 and KCNLKOCK_02137) or (KCNLKOCK_00314 and KCNLKOCK_00313 and KCNLKOCK_01452) or (KCNLKOCK_00314 and KCNLKOCK_00313 and KCNLKOCK_04258)

331. Phosphatidylserine syntase (n-C16:1)
   CDP-1,2-dihexadec-9-enoylglycerol + L-serine => cytidine 5'-monophosphate(2-) + hydron + Phosphatidylserine (dihexadec-9-enoyl, n-C16:1)  (cytosol)
   Genes: KCNLKOCK_00378

332. Phosphatidylglycerol synthase (n-C16:1)
   CDP-1,2-dihexadec-9-enoylglycerol + sn-glycerol 3-phosphate(2-) => cytidine 5'-monophosphate(2-) + hydron + Phosphatidylglycerophosphate (dihexadec-9-enoyl, n-C16:1)  (cytosol)
   Genes: KCNLKOCK_01141

333. Phosphatidylglycerol phosphate phosphatase (n-C16:1)
   H2O + Phosphatidylglycerophosphate (dihexadec-9-enoyl, n-C16:1) => Phosphatidylglycerol (dihexadec-9-enoyl, n-C16:1) + phosphate  (cytosol)
   Genes: KCNLKOCK_02996 or KCNLKOCK_01907

334. FMNH2-dependent monooxygenase (butanesulfonate)
   butane-1-sulfonate + FMNH2(2-) + dioxygen => butanal + FMN + H2O + hydron + sulfite  (cytosol)
   Genes: KCNLKOCK_02348

335. Fe(III)hydroxamate reductase
   2 Fe(III)hydroxamate + FMNH2(2-) => 2 iron(2+) + 2 Fe(III)hydoxamate, unloaded + FMN + 2 hydron  (cytosol)

336. FMNH2-dependent monooxygenase (sulfoacetate)
   FMNH2(2-) + dioxygen + sulfonatoacetate => FMN + glyoxylate + H2O + hydron + sulfite  (cytosol)
   Genes: KCNLKOCK_02348

337. Ferrichrome reductase
   2 Ferrichrome + FMNH2(2-) => 2 iron(2+) + 2 Ferrichrome minus Fe(III) + FMN + 2 hydron  (cytosol)

338. Aerobactin reductase
   2 Aerobactin + FMNH2(2-) => 2 aerobactinate(3-) + 2 iron(2+) + FMN + 2 hydron  (cytosol)

339. Ferroxamine reductase
   2 Generic ferrioxamine-Fe-III + FMNH2(2-) => 2 iron(2+) + 2 Ferroxamine minus Fe(3) + FMN + 2 hydron  (cytosol)
   Genes: KCNLKOCK_03394

340. Fe-enterobactin reduction (Fe(III)-unloading)
   2 Fe-enterobactin + FMNH2(2-) => 2 enterobactin + 2 iron(2+) + FMN + 2 hydron  (cytosol)

341. FMNH2-dependent monooxygenase (methanesulfonate)
   FMNH2(2-) + methanesulfonate + dioxygen => formaldehyde + FMN + H2O + hydron + sulfite  (cytosol)
   Genes: KCNLKOCK_02348

342. Coprogen(Fe(III)) reductase
   2 Coprogen + FMNH2(2-) => 2 Coprogen unloaded (no Fe(III)) + 2 iron(2+) + FMN + 2 hydron  (cytosol)

343. Dihydroneopterin aldolase reversible
   Dihydroneopterin <=> 2-amino-6-(hydroxymethyl)-7,8-dihydropteridin-4-ol + (Z)-1,2-ethenediol  (cytosol)
   Genes: KCNLKOCK_04837

344. CDP-Diacylglycerol pyrophostatase (n-C12:0)
   CDP-1,2-didodecanoylglycerol + H2O => cytidine 5'-monophosphate(2-) + 2 hydron + 1,2-didodecanoyl-sn-glycerol 3-phosphate  (cytosol)
   Genes: KCNLKOCK_03877

345. Phosphatidylserine syntase (n-C12:0)
   CDP-1,2-didodecanoylglycerol + L-serine => cytidine 5'-monophosphate(2-) + hydron + Phosphatidylserine (didodecanoyl, n-C12:0)  (cytosol)
   Genes: KCNLKOCK_00378

346. Acyl-phosphate:glycerol-3-phosphate acyltransferase (C18:1)
   sn-glycerol 3-phosphate(2-) + Octadecanoyl-phosphate (n-C18:1) => 1-octadec-11-enoyl-sn-glycerol 3-phosphate + hydron + phosphate  (cytosol)
   Genes: KCNLKOCK_04836

347. Acylphosphatase (C18:1)
   H2O + Octadecanoyl-phosphate (n-C18:1) => 2 hydron + oleate + phosphate  (cytosol)
   Genes: KCNLKOCK_02310

348. 2-acyl-glycerophospho-glycerol acyltransferase (n-C18:1)
   2-Acyl-sn-glycero-3-phosphoglycerol (n-C18:1) + ATP(4-) + oleate => adenosine 5'-monophosphate(2-) + Phosphatidylglycerol (dioctadec-11-enoyl, n-C18:1) + diphosphate(3-)  (cytosol)
   Genes: KCNLKOCK_00154

349. 2-acyl-glycerophospho-ethanolamine acyltransferase (n-C18:1)
   2-Acyl-sn-glycero-3-phosphoethanolamine (n-C18:1) + ATP(4-) + oleate => adenosine 5'-monophosphate(2-) + Phosphatidylethanolamine (dioctadec-11-enoyl, n-C18:1) + diphosphate(3-)  (cytosol)
   Genes: KCNLKOCK_00154

350. L-methionine-S-oxide reductase
   L-methionine (S)-S-oxide + Reduced thioredoxin => H2O + L-methionine + Oxidized thioredoxin  (cytosol)
   Genes: (KCNLKOCK_00381 and KCNLKOCK_03573) or (KCNLKOCK_04033 and KCNLKOCK_03573) or (KCNLKOCK_04327 and KCNLKOCK_00381) or (KCNLKOCK_04327 and KCNLKOCK_04033)

351. L-methionine-R-sulfoxide reductase
   L-methionine (R)-S-oxide + Reduced thioredoxin => H2O + L-methionine + Oxidized thioredoxin  (cytosol)
   Genes: (KCNLKOCK_00381 and KCNLKOCK_01722) or (KCNLKOCK_04033 and KCNLKOCK_01722) or (KCNLKOCK_01773 and KCNLKOCK_04033) or (KCNLKOCK_01773 and KCNLKOCK_00381)

352. Ribonucleoside-diphosphate reductase (GDP)
   GDP(3-) + Reduced thioredoxin => dGDP(3-) + H2O + Oxidized thioredoxin  (cytosol)
   Genes: (KCNLKOCK_04033 and KCNLKOCK_00734 and KCNLKOCK_00733) or (KCNLKOCK_00381 and KCNLKOCK_00734 and KCNLKOCK_00733)

353. Hydrogen peroxide reductase (thioredoxin)
   hydrogen peroxide + Reduced thioredoxin => 2 H2O + Oxidized thioredoxin  (cytosol)
   Genes: (KCNLKOCK_04033 and KCNLKOCK_00509) or KCNLKOCK_01636 or (KCNLKOCK_00381 and KCNLKOCK_00509)

354. DsbD reductase
   Fused thiol:disulfide interchange protein (oxidized) + Reduced thioredoxin => Fused thiol:disulfide interchange protein (reduced) + Oxidized thioredoxin  (cytosol)
   Genes: (KCNLKOCK_00381 and KCNLKOCK_03510) or (KCNLKOCK_04033 and KCNLKOCK_03510)

355. Heme O synthase
   2-trans,6-trans-farnesyl diphosphate(3-) + H2O + ferroheme b(2-) => ferroheme o(2-) + diphosphate(3-)  (cytosol)
   Genes: KCNLKOCK_02981

356. isochorismate synthase
   chorismate(2-) => isochorismate(2-)  (cytosol)
   Genes: KCNLKOCK_02833

357. isochorismate synthase
   chorismate(2-) <=> isochorismate(2-)  (cytosol)
   Genes: KCNLKOCK_02834

358. Dihydroneopterin monophosphate dephosphorylase
   7,8-dihydroneopterin 3'-phosphate(2-) + H2O => Dihydroneopterin + phosphate  (cytosol)

359. Dihydroneopterin epimerase
   Dihydroneopterin <=> 7,8-dihydromonapterin  (cytosol)
   Genes: KCNLKOCK_04837

360. Cyanide sulfurtransferase
   hydrogen cyanide + Thiosulfate => hydron + sulfite + thiocyanate  (cytosol)
   Genes: KCNLKOCK_04468 or KCNLKOCK_00321 or KCNLKOCK_00461

361. GDP-D-mannose dehydratase
   GDP-alpha-D-mannose(2-) => Ecoli_panGEMs__gdpofuc_DUP1 + H2O  (cytosol)
   Genes: KCNLKOCK_00943

362. GDP-4-dehydro-6-deoxy-D-mannose epimerase
   Ecoli_panGEMs__gdpofuc_DUP1 => GDP-4-dehydro-6-deoxy-alpha-D-mannose(2-)  (cytosol)
   Genes: KCNLKOCK_00944

363. glutaminase
   L-glutamine + H2O => L-glutamate(1-) + ammonium  (cytosol)
   Genes: KCNLKOCK_02919 or KCNLKOCK_01577

364. DTDP-4-amino-4,6-dideoxy-D-glucose transaminase
   dTDP-4-dehydro-6-deoxy-alpha-D-glucose(2-) + L-glutamate(1-) => 2-oxoglutarate(2-) + DTDP-4-amino-4,6-dideoxy-D-galactose  (cytosol)
   Genes: KCNLKOCK_04023

365. L-ascorbate 6-phosphate lactonase
   L-ascorbate-6-phosphate + H2O => 3-dehydro-L-gulonate 6-phosphate + hydron  (cytosol)
   Genes: KCNLKOCK_03448

366. Phosphonate hydrogenase (periplasm)
   H2O + hydrogenphosphite => dihydrogen + phosphate  (periplasm)
   Genes: KCNLKOCK_03119

367. Cyanide sulfurtransferase (periplasmic)
   hydrogen cyanide + Thiosulfate => hydron + sulfite + thiocyanate  (periplasm)
   Genes: KCNLKOCK_01874

368. superoxide dismutase, EC 1.15.1.1
   2 hydron + 2 superoxide => hydrogen peroxide + dioxygen  (periplasm)
   Genes: KCNLKOCK_01464

369. Core oligosaccharide lipid A:hexadecanoate transferase (n-C16:0) (extracellular membrane)
   Core oligosaccharide lipid A + hydron + hexadecanoate => H2O + Hepta-acylated core oligosaccharide lipid A (E. coli)  (extracellular space)
   Genes: KCNLKOCK_02656

370. Lipid A:hexadecanoate transferase (n-C16:0) (extracellular membrane)
   hydron + hexadecanoate + (Kdo)2-lipid A(6-) (E. coli) => H2O + Hepta-acylated KDO(2)-lipid (A)  (extracellular space)
   Genes: KCNLKOCK_02656

371. Enterobacterial common antigen polymerase (periplasm)
   2 alpha-D-FucNAc4-(1->4)-beta-D-ManNAcA-(1->4)-D-GlcNAc-undecaprenyl diphosphate(3-) => (enterobacterial common antigen)x2 undecaprenyl-diphosphate + hydron + ditrans,polycis-undecaprenyl diphosphate(3-)  (periplasm)
   Genes: KCNLKOCK_04029 and KCNLKOCK_04020

372. Enterobacterial common antigen polymerase (periplasm)
   (enterobacterial common antigen)x2 undecaprenyl-diphosphate + alpha-D-FucNAc4-(1->4)-beta-D-ManNAcA-(1->4)-D-GlcNAc-undecaprenyl diphosphate(3-) => (enterobacterial common antigen)x3 undecaprenyl-diphosphate + hydron + ditrans,polycis-undecaprenyl diphosphate(3-)  (periplasm)
   Genes: KCNLKOCK_04029 and KCNLKOCK_04020

373. Enterobacterial common antigen polymerase (periplasm)
   (enterobacterial common antigen)x3 undecaprenyl-diphosphate + alpha-D-FucNAc4-(1->4)-beta-D-ManNAcA-(1->4)-D-GlcNAc-undecaprenyl diphosphate(3-) => (enterobacterial common antigen)x4 undecaprenyl-diphosphate + hydron + ditrans,polycis-undecaprenyl diphosphate(3-)  (periplasm)
   Genes: KCNLKOCK_04029 and KCNLKOCK_04020

374. Enterobacterial common antigen (x4) O-antigen ligase (periplasm)
   Core oligosaccharide lipid A + (enterobacterial common antigen)x4 undecaprenyl-diphosphate => (enterobacterial common antigen)x4 core oligosaccharide lipid A + hydron + ditrans,polycis-undecaprenyl diphosphate(3-)  (periplasm)
   Genes: GAP

375. Lipid A core kinase (periplasm)
   Core oligosaccharide lipid A + ditrans,polycis-undecaprenyl diphosphate(3-) => Core oligosaccharide lipid A diphosphate + ditrans,polycis-undecaprenyl phosphate(2-)  (periplasm)
   Genes: KCNLKOCK_00797

376. Fe(III)hydroxamate reductase
   2 Fe(III)hydroxamate + 1,5-dihydroriboflavin => 2 iron(2+) + 2 Fe(III)hydoxamate, unloaded + 2 hydron + riboflavin  (cytosol)

377. Fe-enterobactin reduction (Fe(III)-unloading)
   2 Fe-enterobactin + 1,5-dihydroriboflavin => 2 enterobactin + 2 iron(2+) + 2 hydron + riboflavin  (cytosol)

378. 4-amino-4-deoxy-L-arabinotransferase (LPS lipid A modification, periplasmic face of membrane))
   Core oligosaccharide lipid A + Undecaprenyl phosphate-4-amino-4-deoxy-L-arabinose => 4-Amino-4-deoxy-L-arabinose modified core oligosaccharide lipid A + ditrans,polycis-undecaprenyl phosphate(2-)  (periplasm)
   Genes: KCNLKOCK_00714

379. N-Acetyl-D-glucosamine(anhydrous)N-Acetylmuramyl-tetrapeptide amidase
   N-Acetyl-D-glucosamine(anhydrous)N-Acetylmuramyl-tetrapeptide + H2O => L-alanine-D-glutamate-meso-2,6-diaminoheptanedioate-D-alanine + N-Acetyl-D-glucosamine(anhydrous)N-Acetylmuramic acid  (cytosol)
   Genes: KCNLKOCK_03252

380. Tetrapeptide L,D-carboxypeptidase
   L-alanine-D-glutamate-meso-2,6-diaminoheptanedioate-D-alanine + H2O => L-alanine-D-glutamate-meso-2,6-diaminoheptanedioate + D-alanine  (cytosol)
   Genes: KCNLKOCK_02007

381. L-alanyl-gamma-D-glutamyl-meso-diaminopimelate hydrolase
   L-alanine-D-glutamate-meso-2,6-diaminoheptanedioate + H2O => meso-2,6-diaminopimelic acid dizwitterion + L-alanyl-D-glutamate(1-)  (cytosol)
   Genes: KCNLKOCK_01850

382. UDP-N-acetylmuramate:L-alanyl-gamma-D-glutamyl-meso-diaminopimelate ligase
   L-alanine-D-glutamate-meso-2,6-diaminoheptanedioate + ATP(4-) + UDP-N-acetyl-alpha-D-muramate(3-) => ADP(3-) + hydron + phosphate + UDP-N-acetyl-alpha-D-muramoyl-L-alanyl-D-gamma-glutamyl-meso-2,6-diaminoheptanedioate(4-)  (cytosol)
   Genes: KCNLKOCK_03585

383. D-Amino acid dehydrogenase
   D-alanine + FAD + H2O => FADH2(2-) + ammonium + pyruvate  (cytosol)
   Genes: KCNLKOCK_02012

384. UDP-N-acetylmuramate:L-alanyl-gamma-D-glutamyl-meso-diaminopimelate-D-alanine ligase
   L-alanine-D-glutamate-meso-2,6-diaminoheptanedioate-D-alanine + ATP(4-) + UDP-N-acetyl-alpha-D-muramate(3-) => ADP(3-) + hydron + phosphate + UDP-N-acetylmuramoyl-L-alanyl-D-gamma-glutamyl-meso-2,6-diaminopimelate-D-alanine  (cytosol)
   Genes: KCNLKOCK_03585

385. UDP-N-acetylmuramoyl-L-alanyl-D-gamma-glutamyl-meso-2,6-diaminopimelate-D-alanine L,D-carboxypeptidase
   H2O + UDP-N-acetylmuramoyl-L-alanyl-D-gamma-glutamyl-meso-2,6-diaminopimelate-D-alanine => D-alanine + UDP-N-acetyl-alpha-D-muramoyl-L-alanyl-D-gamma-glutamyl-meso-2,6-diaminoheptanedioate(4-)  (cytosol)
   Genes: KCNLKOCK_02007

386. N-Acetyl-D-glucosamine(anhydrous)N-Acetylmuramyl beta -1,4-N-acetylglucosaminidase
   N-Acetyl-D-glucosamine(anhydrous)N-Acetylmuramic acid + H2O => N-acetyl-D-glucosamine + 1,6-anhydro-N-acetyl-beta-muramate  (cytosol)
   Genes: KCNLKOCK_02091

387. Aerobactin reductase
   2 Aerobactin + 1,5-dihydroriboflavin => 2 aerobactinate(3-) + 2 iron(2+) + 2 hydron + riboflavin  (cytosol)

388. Ferroxamine reductase
   2 Generic ferrioxamine-Fe-III + 1,5-dihydroriboflavin => 2 iron(2+) + 2 Ferroxamine minus Fe(3) + 2 hydron + riboflavin  (cytosol)
   Genes: KCNLKOCK_03394

389. Ferrichrome reductase
   2 Ferrichrome + 1,5-dihydroriboflavin => 2 iron(2+) + 2 Ferrichrome minus Fe(III) + 2 hydron + riboflavin  (cytosol)

390. Coprogen(Fe(III)) reductase
   2 Coprogen + 1,5-dihydroriboflavin => 2 Coprogen unloaded (no Fe(III)) + 2 iron(2+) + 2 hydron + riboflavin  (cytosol)

391. Alpha-amylase
   1,4-alpha-D-glucan => Maltohexaose  (cytosol)
   Genes: KCNLKOCK_01125

392. Alpha-amylase (periplasm)
   1,4-alpha-D-glucan => Maltohexaose  (periplasm)
   Genes: KCNLKOCK_04293

393. N-Acetyl-D-glucosamine(anhydrous)N-Acetylmuramyl-tetrapeptide L,D-carboxypeptidase
   N-Acetyl-D-glucosamine(anhydrous)N-Acetylmuramyl-tetrapeptide + H2O => D-alanine + N-Acetyl-D-glucosamine(anhydrous)N-Acetylmuramyl-tripeptide  (cytosol)
   Genes: KCNLKOCK_02007

394. N-Acetyl-D-glucosamine(anhydrous)N-Acetylmuramyl-tripeptide amidase
   N-Acetyl-D-glucosamine(anhydrous)N-Acetylmuramyl-tripeptide + H2O => L-alanine-D-glutamate-meso-2,6-diaminoheptanedioate + N-Acetyl-D-glucosamine(anhydrous)N-Acetylmuramic acid  (cytosol)
   Genes: KCNLKOCK_03252

395. N-Acetyl-D-glucosamine(anhydrous)N-Acetylmuramyl-tripeptide beta -1,4-N-acetylglucosaminidase
   N-Acetyl-D-glucosamine(anhydrous)N-Acetylmuramyl-tripeptide + H2O => N-acetyl-D-glucosamine + 1,6-anhydrous-N-Acetylmuramyl-tripeptide  (cytosol)
   Genes: KCNLKOCK_02091

396. Anhydrous-N-Acetylmuramyl-tripeptide amidase
   1,6-anhydrous-N-Acetylmuramyl-tripeptide + H2O => L-alanine-D-glutamate-meso-2,6-diaminoheptanedioate + 1,6-anhydro-N-acetyl-beta-muramate  (cytosol)
   Genes: KCNLKOCK_03252

397. Selenophosphate synthase
   ATP(4-) + H2O + selanide => adenosine 5'-monophosphate(2-) + phosphate + Selenophosphate  (cytosol)
   Genes: KCNLKOCK_01707

398. selenophosphate:O-phospho-L-seryl-tRNASec selenium transferase
   Ecoli_panGEMs__C16638 + H2O + Selenophosphate => 2 phosphate + Ecoli_panGEMs__sectrna  (cytosol)
   Genes: KCNLKOCK_04278

399. Undecaprenyl phosphate-L-Ara4FN transferase
   ditrans,polycis-undecaprenyl phosphate(2-) + UDP-4-deoxy-4-formamido-beta-L-arabinopyranose(2-) => Undecaprenyl phosphate-4-amino-4-formyl-L-arabinose + UDP(3-)  (cytosol)
   Genes: KCNLKOCK_00717

400. Undecaprenyl phosphate-L-Ara4FN formylase
   H2O + Undecaprenyl phosphate-4-amino-4-formyl-L-arabinose => formate + Undecaprenyl phosphate-4-amino-4-deoxy-L-arabinose  (cytosol)
   Genes: KCNLKOCK_00715

401. Heptosyltransferase II (LPS core synthesis)
   ADP-L-glycero-beta-D-manno-heptose(2-) + heptosyl-(KDO)2-lipid A(6-) => ADP(3-) + hydron + Heptosyl-heptosyl-kdo2-lipidA  (cytosol)
   Genes: KCNLKOCK_04248

402. LPS heptose kinase I (LPS core synthesis)
   ATP(4-) + Heptosyl-heptosyl-kdo2-lipidA => ADP(3-) + hydron + Phospho-heptosyl-heptosyl-kdo2-lipidA  (cytosol)
   Genes: KCNLKOCK_04241

403. Heptosyltransferase III (LPS core synthesis)
   ADP-L-glycero-beta-D-manno-heptose(2-) + Phospho-heptosyl-heptosyl-kdo2-lipidA => ADP(3-) + hydron + Heptosyl-phospho-heptosyl-heptosyl-kdo2-lipidA  (cytosol)
   Genes: KCNLKOCK_04239

404. LPS heptose kinase II (LPS core synthesis)
   ATP(4-) + Heptosyl-phospho-heptosyl-heptosyl-kdo2-lipidA => ADP(3-) + hydron + Phospho-heptosyl-phospho-heptosyl-heptosyl-kdo2-lipidA  (cytosol)
   Genes: GAP

405. 3-deoxy-D-manno-octulosonic acid transferase III (LPS core biosynthesis)
   CMP-3-deoxy-beta-D-manno-octulosonate(2-) + Phospho-heptosyl-phospho-heptosyl-heptosyl-kdo2-lipidA => cytidine 5'-monophosphate(2-) + hydron + Kdo-phospho-heptosyl-phospho-heptosyl-heptosyl-kdo2-lipidA  (cytosol)
   Genes: GAP

406. Rhamnosyltransferase I (LPS core biosynthesis)
   dTDP-6-deoxy-beta-L-mannose(2-) + Kdo-phospho-heptosyl-phospho-heptosyl-heptosyl-kdo2-lipidA => dTDP(3-) + hydron + Inner core oligosaccharide lipid A (E coli)  (cytosol)
   Genes: GAP

407. Glucosyltransferase I (LPS core synthesis)
   Inner core oligosaccharide lipid A (E coli) + UDP-alpha-D-glucose(2-) => Glucosyl-inner core oligosaccharide lipid A + hydron + UDP(3-)  (cytosol)
   Genes: KCNLKOCK_04240

408. Galactosyltransferase I (LPS core synthesis)
   Glucosyl-inner core oligosaccharide lipid A + UDP-alpha-D-glucose(2-) => Galactosyl-glucosyl-inner core oligosaccharide lipid A + hydron + UDP(3-)  (cytosol)
   Genes: GAP

409. Glucosyltransferase II (LPS core synthesis)
   Galactosyl-glucosyl-inner core oligosaccharide lipid A + UDP-alpha-D-glucose(2-) => Glucosyl-galactosyl-glucosyl-inner core oligosaccharide lipid A + hydron + UDP(3-)  (cytosol)
   Genes: GAP

410. Glucosyltransferase III (LPS core synthesis)
   Glucosyl-galactosyl-glucosyl-inner core oligosaccharide lipid A + UDP-alpha-D-glucose(2-) => Glucosyl-glucosyl-galactosyl-glucosyl-inner core oligosaccharide lipid A + hydron + UDP(3-)  (cytosol)
   Genes: GAP

411. Heptosyltransferase IV (LPS core synthesis)
   ADP-L-glycero-beta-D-manno-heptose(2-) + Glucosyl-glucosyl-galactosyl-glucosyl-inner core oligosaccharide lipid A => ADP(3-) + Core oligosaccharide lipid A + hydron  (cytosol)
   Genes: GAP

412. ATP maintenance requirement
   ATP(4-) + H2O => ADP(3-) + hydron + phosphate  (cytosol)
   Genes: KCNLKOCK_02683 or KCNLKOCK_03481

413. Phosphoribosylaminoimidazole synthase
   ATP(4-) + 2-formamido-N(1)-(5-O-phosphonato-beta-D-ribosyl)acetamidine => ADP(3-) + 5-amino-1-(5-phospho-D-ribosyl)imidazole + 2 hydron + phosphate  (cytosol)
   Genes: KCNLKOCK_00487

414. Phosphoribosylaminoimidazole carboxylase
   5-amino-1-(5-phospho-D-ribosyl)imidazole + ATP(4-) + hydrogencarbonate => 5-carboxylatoamino-1-(5-O-phosphonato-D-ribosyl)imidazole(3-) + ADP(3-) + hydron + phosphate  (cytosol)
   Genes: KCNLKOCK_02895

415. Phospholipase A1 (phosphatidylethanolamine, n-C14:0) (periplasm)
   H2O + Phosphatidylethanolamine (ditetradecanoyl, n-C14:0) => PE(0:0/14:0) + hydron + tetradecanoate  (periplasm)
   Genes: KCNLKOCK_03986

416. Phospholipase A1 (phosphatidylethanolamine, n-C16:1) (periplasm)
   H2O + Phosphatidylethanolamine (dihexadec-9enoyl, n-C16:1) => 2-Acyl-sn-glycero-3-phosphoethanolamine (n-C16:1) + hydron + palmitoleate  (periplasm)
   Genes: KCNLKOCK_03986

417. Lysophospholipase L2 (2-acylglycerophosphoglycerol, n-C16:1)
   2-Acyl-sn-glycero-3-phosphoglycerol (n-C16:1) + H2O => sn-glycero-3-phosphoglycerol(1-) + hydron + palmitoleate  (cytosol)
   Genes: KCNLKOCK_03982

418. Lysophospholipase L2 (2-acylglycerophosphoglycerol, n-C18:1)
   2-Acyl-sn-glycero-3-phosphoglycerol (n-C18:1) + H2O => sn-glycero-3-phosphoglycerol(1-) + hydron + oleate  (cytosol)
   Genes: KCNLKOCK_03982

419. Lysophospholipase L2 (2-acylglycerophosphoethanolamine, n-C14:1)
   2-Acyl-sn-glycero-3-phosphoethanolamine (n-C14:1) + H2O => glycerophosphatidylethanolamine + hydron + myristoleate  (cytosol)
   Genes: KCNLKOCK_03982

420. Lysophospholipase L2 (2-acylglycerophosphoethanolamine, n-C16:1)
   2-Acyl-sn-glycero-3-phosphoethanolamine (n-C16:1) + H2O => glycerophosphatidylethanolamine + hydron + palmitoleate  (cytosol)
   Genes: KCNLKOCK_03982

421. Lysophospholipase L2 (2-acylglycerophosphoethanolamine, n-C18:1)
   2-Acyl-sn-glycero-3-phosphoethanolamine (n-C18:1) + H2O => glycerophosphatidylethanolamine + hydron + oleate  (cytosol)
   Genes: KCNLKOCK_03982

422. Lysophospholipase L2 (2-acylglycerophosphoglycerol, n-C18:0)
   2-Acyl-sn-glycero-3-phosphoglycerol (n-C18:0) + H2O => sn-glycero-3-phosphoglycerol(1-) + hydron + octadecanoate  (cytosol)
   Genes: KCNLKOCK_03982

423. Lysophospholipase L2 (2-acylglycerophosphoglycerol, n-C14:1)
   2-Acyl-sn-glycero-3-phosphoglycerol (n-C14:1) + H2O => sn-glycero-3-phosphoglycerol(1-) + hydron + myristoleate  (cytosol)
   Genes: KCNLKOCK_03982

424. Phospholipase A1 (phosphatidylethanolamine, n-C12:0) (periplasm)
   H2O + Phosphatidylethanolamine (didodecanoyl, n-C12:0) => 2-Acyl-sn-glycero-3-phosphoethanolamine (n-C12:0) + dodecanoate + hydron  (periplasm)
   Genes: KCNLKOCK_03986

425. Apolipoprotein N-acyltransferase (phosphatidylethanolamine, periplasm)
   Applipoprotein + 1,2-dihexadecanoyl-sn-glycero-3-phosphoethanolamine zwitterion => 2-hexadecanoyl-sn-glycero-3-phosphoethanolamine zwitterion + Lipoprotein  (periplasm)
   Genes: KCNLKOCK_01424 and KCNLKOCK_02690

426. Phospholipase A1 (phosphatidylethanolamine, n-C18:1) (periplasm)
   H2O + Phosphatidylethanolamine (dioctadec-11-enoyl, n-C18:1) => 2-Acyl-sn-glycero-3-phosphoethanolamine (n-C18:1) + hydron + oleate  (periplasm)
   Genes: KCNLKOCK_03986

427. Phosphatidylglycerol phosphate phosphatase (periplasm, n-C14:0)
   H2O + Phosphatidylglycerophosphate (ditetradecanoyl, n-C14:0) => Phosphatidylglycerol (ditetradecanoyl, n-C14:0) + phosphate  (periplasm)
   Genes: KCNLKOCK_02996 or KCNLKOCK_01907

428. Phospholipase A1 (phosphatidylglycerol, n-C14:0) (periplasm)
   H2O + Phosphatidylglycerol (ditetradecanoyl, n-C14:0) => 2-Acyl-sn-glycero-3-phosphoglycerol (n-C14:0) + hydron + tetradecanoate  (periplasm)
   Genes: KCNLKOCK_03986

429. Phospholipase A2 (phosphatidylglycerol, n-C14:0) (periplasm)
   H2O + Phosphatidylglycerol (ditetradecanoyl, n-C14:0) => 1-tetradecanoyl-sn-glycero-3-phospho-(1'-sn-glycerol)(1-) + hydron + tetradecanoate  (periplasm)
   Genes: KCNLKOCK_03986

430. Cardiolipin synthase (periplasmic, n-C14:0)
   2 Phosphatidylglycerol (ditetradecanoyl, n-C14:0) <=> Cardiolipin (tetratetradecanoyl, n-C14:0) + glycerol  (periplasm)
   Genes: KCNLKOCK_01940 or KCNLKOCK_02562

431. Cardiolipin hydrolase (periplasm, n-C14:0)
   Cardiolipin (tetratetradecanoyl, n-C14:0) + H2O => hydron + 1,2-dimyrsitoylphosphatidate(2-) + Phosphatidylglycerol (ditetradecanoyl, n-C14:0)  (periplasm)

432. Phospholipase A2 (phosphatidate, n-C14:0) (periplasm)
   H2O + 1,2-dimyrsitoylphosphatidate(2-) => 1-tetradecanoyl-sn-glycerol 3-phosphate + hydron + tetradecanoate  (periplasm)
   Genes: KCNLKOCK_03986

433. Lysophospholipase L1 (2-acylglycerophosphotidate, n-C14:0) (periplasm)
   1-tetradecanoyl-sn-glycerol 3-phosphate + H2O => sn-glycerol 3-phosphate(2-) + hydron + tetradecanoate  (periplasm)
   Genes: KCNLKOCK_02910

434. Phospholipase A1 (phosphatidate, n-C14:0) (periplasm)
   H2O + 1,2-dimyrsitoylphosphatidate(2-) => 2-tetradecanoyl-sn-glycerol 3-phosphate + tetradecanoate  (periplasm)
   Genes: KCNLKOCK_03986

435. Cardiolipin synthase (periplasmic, n-C18:0)
   2 Phosphatidylglycerol (dioctadecanoyl, n-C18:0) <=> Cardiolipin (tetraoctadecanoyl, n-C18:0) + glycerol  (periplasm)
   Genes: KCNLKOCK_01940 or KCNLKOCK_02562

436. Cardiolipin hydrolase (periplasm, n-C18:0)
   Cardiolipin (tetraoctadecanoyl, n-C18:0) + H2O => hydron + 1,2-dioctadecanoyl-sn-glycerol 3-phosphate + Phosphatidylglycerol (dioctadecanoyl, n-C18:0)  (periplasm)

437. Phosphatidate phosphatase (periplasmic, n-C18:0)
   H2O + 1,2-dioctadecanoyl-sn-glycerol 3-phosphate => 1,2-dioctadecanoyl-sn-glycerol + phosphate  (periplasm)
   Genes: KCNLKOCK_01907

438. Phospholipase A2 (phosphatidate, n-C18:0) (periplasm)
   H2O + 1,2-dioctadecanoyl-sn-glycerol 3-phosphate => 1-stearoyl-sn-glycero-3-phosphate(2-) + hydron + octadecanoate  (periplasm)
   Genes: KCNLKOCK_03986

439. Phospholipase A1 (phosphatidate, n-C18:0) (periplasm)
   H2O + 1,2-dioctadecanoyl-sn-glycerol 3-phosphate => 2-octadecanoyl-sn-glycerol 3-phosphate + octadecanoate  (periplasm)
   Genes: KCNLKOCK_03986

440. Phospholipase A1 (phosphatidylglycerol, n-C18:0) (periplasm)
   H2O + Phosphatidylglycerol (dioctadecanoyl, n-C18:0) => 2-Acyl-sn-glycero-3-phosphoglycerol (n-C18:0) + hydron + octadecanoate  (periplasm)
   Genes: KCNLKOCK_03986

441. Phospholipase A2 (phosphatidylglycerol, n-C18:0) (periplasm)
   H2O + Phosphatidylglycerol (dioctadecanoyl, n-C18:0) => 1-octadecanoyl-sn-glycero-3-phospho-(1'-sn-glycerol)(1-) + hydron + octadecanoate  (periplasm)
   Genes: KCNLKOCK_03986

442. Cardiolipin synthase (periplasmic, n-C18:1)
   2 Phosphatidylglycerol (dioctadec-11-enoyl, n-C18:1) <=> Cardiolipin (tetraoctadec-11-enoyl, n-C18:1) + glycerol  (periplasm)
   Genes: KCNLKOCK_01940 or KCNLKOCK_02562

443. Cardiolipin hydrolase (periplasm, n-C18:1)
   Cardiolipin (tetraoctadec-11-enoyl, n-C18:1) + H2O => hydron + 1,2-dioctadec-11-enoyl-sn-glycerol 3-phosphate + Phosphatidylglycerol (dioctadec-11-enoyl, n-C18:1)  (periplasm)